One subsystem of AGORA2 Vibrio mimicus VM223, a genome-scale metabolic model of Vibrio mimicus VM223, version 2.01: 30 reactions and 27 genes.

1. 3-deoxy-D-manno-octulosonic-acid 8-phosphate synthease, reversible, EC 2.5.1.55
   D-Arabinose 5-phosphate + H2O + Phosphoenolpyruvate <=> 3-Deoxy-D-manno-octulosonate 8-phosphate + phosphate  (cytosol)
   Genes: VMA_RS17265
   MetaNetX MNXR3176

2. 3-deoxy-manno-octulosonate-8-phosphatase, EC 3.1.3.45
   H2O + 3-Deoxy-D-manno-octulosonate 8-phosphate => 3-Deoxy-D-manno-2-octulosonate + phosphate  (cytosol)
   Genes: kdsC or VMA_RS19010
   MetaNetX MNXR3175

3. 3-deoxy-manno-octulosonate cytidylyltransferase, EC 2.7.7.38
   CTP + 3-Deoxy-D-manno-2-octulosonate => CMP-3-deoxy-D-manno-octulosonate + Diphosphate  (cytosol)
   Genes: (VMA_RS15600 or WP_000011340.1) or (VMA_RS17725 or VMA_RS16035 or WP_000932185.1)
   MetaNetX MNXR69298

4. 3-deoxy-D-manno-octulosonic acid transferase, EC 2.4.99.13
   CMP-3-deoxy-D-manno-octulosonate + KDO-lipid IV(A) <=> CMP + H+ + KDO(2)-lipid IV(A)  (cytosol)
   Genes: VMA_RS01710
   MetaNetX MNXR3620

5. Endotoxin Synthesis (lauroyl transferase), EC 2.3.1.-
   Dodecanoyl-ACP (n-C12:0ACP) + KDO(2)-lipid IV(A) => acyl carrier protein + KDO(2)-lipid IV(A) with laurate  (cytosol)
   Genes: WP_000076806.1 or VMA_RS01615 or VMA_RS01620
   MetaNetX MNXR37169

6. Endotoxin Synthesis (myristoyl transferase), EC 2.3.1.-
   KDO(2)-lipid IV(A) with laurate + Myristoyl-ACP (n-C14:0ACP) => acyl carrier protein + KDO(2)-lipid (A)  (cytosol)
   MetaNetX MNXR26675

7. heptosyltransferase I (LPS core synthesis), EC 2.4.1.-
   ADP-L-glycero-D-manno-heptose + KDO(2)-lipid (A) => ADP + H+ + heptosyl-kdo2-lipidA  (cytosol)
   Genes: VMA_RS01680
   MetaNetX MNXR2941

8. heptosyltransferase II (LPS core synthesis), EC 2.4.1.-
   ADP-L-glycero-D-manno-heptose + heptosyl-kdo2-lipidA => ADP + H+ + heptosyl-heptosyl-kdo2-lipidA  (cytosol)
   Genes: VMA_RS01725 or VMA_RS01670
   MetaNetX MNXR2942

9. LPS heptose kinase I (LPS core synthesis), EC 2.7.1.166
   ATP + heptosyl-heptosyl-kdo2-lipidA => ADP + H+ + phospho-heptosyl-heptosyl-kdo2-lipidA  (cytosol)
   MetaNetX MNXR69227

10. heptosyltransferase III (LPS core synthesis), EC 2.4.1.-
   ADP-L-glycero-D-manno-heptose + phospho-heptosyl-heptosyl-kdo2-lipidA => ADP + H+ + heptosyl-phospho-heptosyl-heptosyl-kdo2-lipidA  (cytosol)
   MetaNetX MNXR83108

11. LPS heptose kinase II (LPS core synthesis), EC 2.7.1.167
   ATP + heptosyl-phospho-heptosyl-heptosyl-kdo2-lipidA => ADP + H+ + phospho-heptosyl-phospho-heptosyl-heptosyl-kdo2-lipidA  (cytosol)
   MetaNetX MNXR69228

12. 3-deoxy-D-manno-octulosonic acid transferase III (LPS core biosynthesis), EC 2.4.99.12
   CMP-3-deoxy-D-manno-octulosonate + phospho-heptosyl-phospho-heptosyl-heptosyl-kdo2-lipidA => CMP + H+ + kdo-phospho-heptosyl-phospho-heptosyl-heptosyl-kdo2-lipidA  (cytosol)
   MetaNetX MNXR69478

13. rhamnosyltransferase I (LPS core biosynthesis), EC 2.4.1.-
   dTDP-L-rhamnose + kdo-phospho-heptosyl-phospho-heptosyl-heptosyl-kdo2-lipidA => dTDP + H+ + inner core oligosaccharide lipid A (E coli)  (cytosol)
   MetaNetX MNXR94267

14. glucosyltransferase I (LPS core synthesis), EC 2.4.1.-
   inner core oligosaccharide lipid A (E coli) + UDPglucose => glucosyl-inner core oligosaccharide lipid A + H+ + UDP  (cytosol)
   MetaNetX MNXR94192

15. galactosyltransferase I (LPS core synthesis), EC 2.4.1.-
   glucosyl-inner core oligosaccharide lipid A + UDPglucose => galactosyl-glucosyl-inner core oligosaccharide lipid A + H+ + UDP  (cytosol)
   MetaNetX MNXR69104

16. glucosyltransferase II (LPS core synthesis), EC 2.4.1.-
   galactosyl-glucosyl-inner core oligosaccharide lipid A + UDPglucose => glucosyl-galactosyl-glucosyl-inner core oligosaccharide lipid A + H+ + UDP  (cytosol)
   MetaNetX MNXR69158

17. glucosyltransferase III (LPS core synthesis), EC 2.4.1.-
   glucosyl-galactosyl-glucosyl-inner core oligosaccharide lipid A + UDPglucose => glucosyl-glucosyl-galactosyl-glucosyl-inner core oligosaccharide lipid A + H+ + UDP  (cytosol)
   MetaNetX MNXR69159

18. heptosyltransferase IV (LPS core synthesis), EC 2.4.1.56
   ADP-L-glycero-D-manno-heptose + glucosyl-glucosyl-galactosyl-glucosyl-inner core oligosaccharide lipid A => ADP + core oligosaccharide lipid A + H+  (cytosol)
   MetaNetX MNXR83109

19. 3-deoxy-D-manno-octulosonic acid transferase, EC 2.4.99.12
   CMP-3-deoxy-D-manno-octulosonate + 2,3,23-Tetrakis(beta-hydroxymyristoyl)-D-glucosaminyl-1,6-beta-D-glucosamine 1,4-bisphosphate => CMP + H+ + KDO-lipid IV(A)  (cytosol)
   Genes: VMA_RS01710
   MetaNetX MNXR3619

20. sedoheptulose 7-phosphate isomerase (reversible), EC 5.3.1.-
   Sedoheptulose 7-phosphate <=> D-Glycero-D-manno-heptose 7-phosphate  (cytosol)
   MetaNetX MNXR19002

21. D-glycero-D-manno-heptose 7-phosphate kinase, EC 2.7.1.167, 2.7.7.70
   ATP + D-Glycero-D-manno-heptose 7-phosphate => ADP + D-Glycero-D-manno-heptose 1,7-bisphosphate + H+  (cytosol)
   MetaNetX MNXR58824

22. D-glycero-D-manno-heptose 1,7-bisphosphate phosphatase, EC 3.1.3.82, 3.1.3.83
   D-Glycero-D-manno-heptose 1,7-bisphosphate + H2O => D-Glycero-D-manno-heptose 1-phosphate + phosphate  (cytosol)
   Genes: VMA_RS10670
   MetaNetX MNXR2786

23. D-glycero-D-manno-hepose 1-phosphate adenyltransferase, EC 2.7.1.167, 2.7.7.70
   ATP + D-Glycero-D-manno-heptose 1-phosphate + H+ => ADP-D-glycero-D-manno-heptose + Diphosphate  (cytosol)
   MetaNetX MNXR74523

24. ADP-D-glycero-D-manno-heptose epimerase, EC 5.1.3.20
   ADP-D-glycero-D-manno-heptose => ADP-L-glycero-D-manno-heptose  (cytosol)
   Genes: VMA_RS01745
   MetaNetX MNXR74422

25. dTDP-4-dehydrorhamnose reductase, reversible, EC 1.1.1.133
   dTDP-4-dehydro-6-deoxy-L-mannose(2-) + H+ + NADPH <=> dTDP-L-rhamnose + NADP+  (cytosol)
   Genes: VMA_RS01935 or VMA_RS01935
   MetaNetX MNXR69950

26. UDP-3-O-acetylglucosamine deacetylase, EC 3.5.1.108
   H2O + UDP-3-O-(3-hydroxytetradecanoyl)-N-acetylglucosamine => Acetate + UDP-3-O-(3-hydroxytetradecanoyl)-D-glucosamine  (cytosol)
   Genes: VMA_RS18335 or WP_000621102.1
   MetaNetX MNXR56025

27. UDP-3-O-(3-hydroxymyristoyl)glucosamine acyltransferase, EC 2.3.1.191
   (R)-3-Hydroxytetradecanoyl-[acyl-carrier protein] + UDP-3-O-(3-hydroxytetradecanoyl)-D-glucosamine => acyl carrier protein + H+ + UDP-2,3-bis(3-hydroxytetradecanoyl)glucosamine  (cytosol)
   Genes: VMA_RS17700
   MetaNetX MNXR38093

28. Lipid A disaccaride synthase, EC 2.4.1.182
   2,3-Bis(3-hydroxytetradecanoyl)-beta-D-glucosaminyl 1-phosphate + UDP-2,3-bis(3-hydroxytetradecanoyl)glucosamine => H+ + Lipid A Disaccharide + UDP  (cytosol)
   Genes: VMA_RS17685 or WP_001081504.1
   MetaNetX MNXR55674

29. Tetraacyldisaccharide 4kinase, EC 2.7.1.130
   ATP + Lipid A Disaccharide => ADP + H+ + 2,3,23-Tetrakis(beta-hydroxymyristoyl)-D-glucosaminyl-1,6-beta-D-glucosamine 1,4-bisphosphate  (cytosol)
   Genes: WP_042991549.1 or VMA_RS15610
   MetaNetX MNXR5010

30. UDP-sugar hydrolase, EC 3.6.1.45
   H2O + UDP-2,3-bis(3-hydroxytetradecanoyl)glucosamine => 2 H+ + 2,3-Bis(3-hydroxytetradecanoyl)-beta-D-glucosaminyl 1-phosphate + UMP  (cytosol)
   Genes: WP_000557007.1 or VMA_RS15450
   MetaNetX MNXR5314

Subsystem: Lipopolysaccharide biosynthesis